One subsystem of 699037.5.PATRIC.KEGGprot.bhi (csbl/cdifficile_diet_interactions), a genome-scale metabolic model of an organism or community that the file does not name: 4 reactions and 4 genes.
The model file names no subsystems; reactions are grouped by the subsystem or pathway that their identifiers have in BiGG, VMH, KEGG or MetaCyc, so a group may be only a fragment of its pathway.
Gene identifiers with a prefix, such as bacc:BRDCF_p905, appear to be sequence matches in KEGG and can belong to other species.

1. Udp-2,3-Bis(3-Hydroxytetradecanoyl)Glucosamine:2,3-Bis-(3-Hydroxytetradecanoyl)-Alpha-D-Glucosaminyl-1-Phosphate 2,3-Bis(3-Hydroxytetradecanoyl)-Glucosaminyltransferase, EC 2.4.1.182
   UDP-2,3-bis(3-hydroxytetradecanoyl)glucosamine + Lipid X <-> Lipid A disaccharide + UDP  (cytosol)
   Genes: bacc:BRDCF_p905

2. 3-Deoxy-Manno-Octulosonate-8-Phosphatase, EC 3.1.3.45
   3-Deoxy-D-manno-octulosonate8-phosphate + H2O -> Phosphate + KDO  (cytosol)
   Genes: era:ERE_05920

3. CTP:3-deoxy-D-manno-octulosonate cytidylyltransferase, EC 2.7.7.38
   CTP + KDO -> CMP-KDO + PPi + H+  (cytosol)
   Genes: cmed:FE773_05215

4. Endotoxin Synthesis (myristoyl transferase), EC 2.3.1.-
   kdo2-lipid a + ACP <-> Lauroyl-KDO2-lipid IV(A) + Myristoyl-ACP  (cytosol)
   Genes: btrh:F543_17070

Subsystem: Lipopolysaccharide biosynthesis